Cardiolipin Biosynthesis CL(11:0/i-15:0/16:0/24:0) (SMP0614704)

Organism: Rattus norvegicus
Category: Metabolite Pathway / Metabolic
Propagated by homology from SMP0187900

Summary:
Cardiolipin (CL) is an important component of the inner mitochondrial membrane where it constitutes about 20% of the total lipid composition. It is essential for the optimal function of numerous enzymes that are involved in mitochondrial energy metabolism (Wikipedia). Cardiolipin biosynthesis occurs mainly in the mitochondria, but there also exists an alternative synthesis route for CDP-diacylglycerol that takes place in the endoplasmic reticulum. This second route may supplement this pathway. All membrane-localized enzymes are coloured dark green in the image. First, dihydroxyacetone phosphate (or glycerone phosphate) from glycolysis is used by the cytosolic enzyme glycerol-3-phosphate dehydrogenase [NAD(+)] to synthesize sn-glycerol 3-phosphate. Second, the mitochondrial outer membrane enzyme glycerol-3-phosphate acyltransferase esterifies an acyl-group to the sn-1 position of sn-glycerol 3-phosphate to form 1-acyl-sn-glycerol 3-phosphate (lysophosphatidic acid or LPA). Third, the enzyme 1-acyl-sn-glycerol-3-phosphate acyltransferase converts LPA into phosphatidic acid (PA or 1,2-diacyl-sn-glycerol 3-phosphate) by esterifying an acyl-group to the sn-2 position of the glycerol backbone. PA is then transferred to the inner mitochondrial membrane to continue cardiolipin synthesis. Fourth, magnesium-dependent phosphatidate cytidylyltransferase catalyzes the conversion of PA into CDP-diacylglycerol. Fifth, CDP-diacylglycerol--glycerol-3-phosphate 3-phosphatidyltransferase synthesizes phosphatidylglycerophosphate (PGP). Sixth, phosphatidylglycerophosphatase and protein-tyrosine phosphatase dephosphorylates PGP to form phosphatidylglycerol (PG). Last, cardiolipin synthase catalyzes the synthesis of cardiolipin by transferring a phosphatidyl group from a second CDP-diacylglycerol to PG. It requires a divalent metal cation cofactor.

References:
PMID 15057822, PMID 22673903, PMID 15489334, PMID 15632090